Organism: Salmonella enterica subsp. enterica serovar Agona str. SL483
Category: Metabolite Pathway / Metabolic
Propagated by homology from SMP0000926

Summary
The biosynthesis of phosphoribosyl pyrophosphate begins as a product of the pentose phosphate and D-ribose 5-phosphate interaction. When catalyzed with a phosphopentomutase, the product is a ribose 1-phosphate. Ribose 1-phosphate can interact spontaneously with ATP resulting in a release of hydrogen ion, ADP and a ribose 1,5-biphosphate. Ribose 1,5-biphosphate is then phosphorylated through a ribose 1,5-bisphosphokinase resulting in the release of ADP and phosphoribosyl pyrophosphate. Phosphoribosyl pyrophosphate will then participate in the purine nucleotides de novo biosynthesis pathway. Alternatively pentose phosphate and D-ribose 5-phosphate's interaction can be phosphorylated through an ATP driven ribose-phosphate diphosphokinase resulting in a release of a hydrogen ion, an AMP and a phosphoribosyl pyrophosphate which will again participate in the purine nucleotides de novo biosynthesis pathway.

Pathway: PRPP Biosynthesis (SMP0450150)